S47_minglc_871_04-11-2021 (andreas-wagner-uzh/community-assembly-2022): Fructose and mannose metabolism
Organism: an organism or community that the file does not name
8 reactions.
The model file names no subsystems; reactions are grouped by the subsystem or pathway that their identifiers have in BiGG, VMH, KEGG or MetaCyc, so a group may be only a fragment of its pathway.

1. 3.1.3.46-RXN (R02731)
   H2O + D-Fructose 2,6-bisphosphate → Phosphate + 6-O-phosphonato-beta-D-fructofuranose  (cytosol)

2. alpha-D-Glucose aldose-ketose-isomerase (R00878)
   ALPHA-D-GLUCOSE ⇌ fru  (cytosol)

3. D-Mannitol:NADP+ 2-oxidoreductase (R00870)
   NADP + mnl ⇌ NADPH + H+ + fru  (cytosol)

4. L-rhamno-1,4-lactone lactonohydrolase (R03772)
   H2O + L-Rhamno-1,4-lactone ⇌ L-Rhamnonate  (cytosol)

5. D-Mannitol:NAD+ 2-oxidoreductase (R01207)
   N-Acetyl-D-glucosamine ⇌ acmana  (cytosol)

6. D-Mannitol-1-phosphate phosphohydrolase (R02167)
   H2O + mnl1p ⇌ Phosphate + mnl  (cytosol)

7. rxn01762 (R02438)
   rmn ⇌ L-Rhamnofuranose  (cytosol)

8. D-Fructose-2,6-bisphosphate 6-phosphohydrolase (R02730)
   H2O + D-Fructose 2,6-bisphosphate → Phosphate + beta-D-Fructose 2-phosphate  (cytosol)